Cardiolipin Biosynthesis CL(13:0/i-16:0/i-19:0/21:0) (SMP0625494)

Organism: Rattus norvegicus
Category: Metabolite Pathway / Metabolic
Propagated by homology from SMP0198202

Summary:
Cardiolipin (CL) is an important component of the inner mitochondrial membrane where it constitutes about 20% of the total lipid composition. It is essential for the optimal function of numerous enzymes that are involved in mitochondrial energy metabolism (Wikipedia). Cardiolipin biosynthesis occurs mainly in the mitochondria, but there also exists an alternative synthesis route for CDP-diacylglycerol that takes place in the endoplasmic reticulum. This second route may supplement this pathway. All membrane-localized enzymes are coloured dark green in the image. First, dihydroxyacetone phosphate (or glycerone phosphate) from glycolysis is used by the cytosolic enzyme glycerol-3-phosphate dehydrogenase [NAD(+)] to synthesize sn-glycerol 3-phosphate. Second, the mitochondrial outer membrane enzyme glycerol-3-phosphate acyltransferase esterifies an acyl-group to the sn-1 position of sn-glycerol 3-phosphate to form 1-acyl-sn-glycerol 3-phosphate (lysophosphatidic acid or LPA). Third, the enzyme 1-acyl-sn-glycerol-3-phosphate acyltransferase converts LPA into phosphatidic acid (PA or 1,2-diacyl-sn-glycerol 3-phosphate) by esterifying an acyl-group to the sn-2 position of the glycerol backbone. PA is then transferred to the inner mitochondrial membrane to continue cardiolipin synthesis. Fourth, magnesium-dependent phosphatidate cytidylyltransferase catalyzes the conversion of PA into CDP-diacylglycerol. Fifth, CDP-diacylglycerol--glycerol-3-phosphate 3-phosphatidyltransferase synthesizes phosphatidylglycerophosphate (PGP). Sixth, phosphatidylglycerophosphatase and protein-tyrosine phosphatase dephosphorylates PGP to form phosphatidylglycerol (PG). Last, cardiolipin synthase catalyzes the synthesis of cardiolipin by transferring a phosphatidyl group from a second CDP-diacylglycerol to PG. It requires a divalent metal cation cofactor.

References:
PMID 15057822, PMID 22673903, PMID 15489334, PMID 15632090